iCre1355_mixo (FarukEfe/McMasterU-iGEM-2025-Modelling): Transport, extracellular
Organism: Chlamydomonas reinhardtii
74 reactions and 56 genes.

1. nucleobase transport, fluorouracil (extracellular) (5FLURAt)
   5-Fluorouracil [extra-organism] <=> 5-Fluorouracil [cytosol]
   Genes: Cre10.g433200.t1.2 or Cre10.g442600.t1.2 or Cre10.g442600.t2.1 or Cre10.g442800.t1.1 or Cre06.g305900.t1.1 or Cre11.g467754.t1.1 or Cre18.g748997.t1.1

2. 5-Formyltetrahydrofolate uptake carrier, plasma membrane (5FTHFt)
   5-Formyltetrahydrofolate [extra-organism] + H+ [extra-organism] <=> 5-Formyltetrahydrofolate [cytosol] + H+ [cytosol]
   Genes: Cre01.g007737.t1.1

3. nucleobase transport, 6-mercaptopurine (extracellular) (6MPURt)
   6-Mercaptopurine [extra-organism] <=> 6-Mercaptopurine [cytosol]
   Genes: Cre10.g433200.t1.2 or Cre10.g442600.t1.2 or Cre10.g442600.t2.1 or Cre10.g442800.t1.1 or Cre06.g305900.t1.1 or Cre11.g467754.t1.1 or Cre18.g748997.t1.1

4. acetate transport in via proton symport (ACt)
   Acetate [extra-organism] <=> Acetate [cytosol]

5. adenine transport via diffusion (ADEt)
   Adenine [extra-organism] <=> Adenine [cytosol]

6. acetamide transport, extracellular (ADtr)
   acetamide [extra-organism] <=> acetamide [cytosol]

7. allantoin transport via diffusion (ALLTNt)
   Allantoin [extra-organism] <=> Allantoin [cytosol]

8. allantoate transport via diffusion (ALLTTt)
   Allantoate [extra-organism] <=> Allantoate [cytosol]

9. arginine transport, extracellular (ARG_Lt)
   L-Arginine [extra-organism] <=> L-Arginine [cytosol]

10. citalopram transport (extracellular) (CITALt)
   Citalopram [extra-organism] <=> Citalopram [cytosol]

11. CO2 transport, extracellular (CO2t)
   CO2 [extra-organism] <=> CO2 [cytosol]

12. L-glutamine transport via diffusion (GLNt)
   L-Glutamine [extra-organism] <=> L-Glutamine [cytosol]

13. glycolate transport via diffusion (GLYCLTt)
   Glycolate [extra-organism] <=> Glycolate [cytosol]

14. guanine transport via diffusion (GUAt)
   Guanine [extra-organism] <=> Guanine [cytosol]

15. H2O transport, extracellular (H2Ot)
   H2O [extra-organism] <=> H2O [cytosol]
   Genes: Cre12.g549300.t1.2 or Cre17.g711250.t1.2

16. Amino acid transporter (his-L), extracellular (HISt)
   L-Histidine [extra-organism] + H+ [extra-organism] <=> L-Histidine [cytosol] + H+ [cytosol]
   Genes: Cre01.g041050.t1.1 or Cre01.g041050.t2.1 or Cre07.g329050.t1.2

17. hypoxanthine transport via diffusion (HXANt)
   Hypoxanthine [extra-organism] <=> Hypoxanthine [cytosol]

18. L-leucine transport via diffusion (LEUt)
   L-Leucine [extra-organism] <=> L-Leucine [cytosol]

19. lidocaine transport (extracellular) (LIDOt)
   Lidocaine [extra-organism] <=> Lidocaine [cytosol]

20. monoethylglycinexylidide transport (extracellular) (MEGLYXYLt)
   Monoethylglycinexylidide [extra-organism] <=> Monoethylglycinexylidide [cytosol]

21. Divalent cation (Mg2+) transport system, extracellular (MG2t)
   Magnesium [extra-organism] <=> Magnesium [cytosol]
   Genes: Cre13.g564650.t1.1

22. ammonia transport, extracellular (NH4t)
   Ammonium [extra-organism] + H+ [extra-organism] <=> Ammonium [cytosol] + H+ [cytosol]
   Genes: Cre13.g569850.t1.2 or Cre02.g111050.t1.1 or Cre03.g159254.t1.2 or Cre03.g159254.t2.1 or Cre07.g355650.t1.1 or Cre09.g400750.t1.2 or Cre14.g629920.t1.1 or Cre06.g293051.t1.1 or Cre12.g531000.t1.2 or Cre12.g531000.t2.1

23. nitrite transport, extracellular (NO2t)
   Nitrite [extra-organism] <=> Nitrite [cytosol]
   Genes: Cre02.g110800.t1.1 or Cre09.g396000.t1.2 or Cre09.g410800.t1.2

24. nitrate transport, extracellular (NO3t)
   Nitrate [extra-organism] <=> Nitrate [cytosol]
   Genes: Cre02.g110800.t1.1 or Cre09.g396000.t1.2 or Cre09.g410800.t1.2

25. O2 transport in via diffusion (O2t)
   O2 [extra-organism] <=> O2 [cytosol]

26. ornithine transport via diffusion (ORNt)
   L-Ornithine [extra-organism] <=> L-Ornithine [cytosol]

27. phosphate transport, extracellular (PIt)
   H+ [extra-organism] + Phosphate [extra-organism] <=> H+ [cytosol] + Phosphate [cytosol]
   Genes: Cre16.g686750.t1.2 or Cre16.g686850.t1.2 or Cre02.g075050.t1.2 or Cre16.g686800.t1.2

28. D-ribose transport via diffusion (RIBt)
   D-Ribose [extra-organism] <=> D-Ribose [cytosol]

29. Selenite transport via diffusion, cytosol (SELTt)
   Selenite [extra-organism] <=> Selenite [cytosol]

30. Sulfate:Na+ symporter, extracellular (SO4NA1t)
   Sulfate [extra-organism] + Sodium [extra-organism] <=> Sulfate [cytosol] + Sodium [cytosol]
   Genes: Cre03.g160400.t1.2 and (Cre10.g445050.t1.2 or Cre10.g445000.t1.2 or Cre12.g502600.t1.2)

31. sulfate transport, extracellular (SO4t)
   Sulfate [extra-organism] + H+ [extra-organism] <=> Sulfate [cytosol] + H+ [cytosol]
   Genes: Cre17.g723350.t1.2

32. succinate transport via diffusion (SUCCt)
   Succinate [extra-organism] <=> Succinate [cytosol]

33. nucleobase transport, tegafur (extracellular) (TEGAt)
   Tegafur [extra-organism] <=> Tegafur [cytosol]
   Genes: Cre10.g433200.t1.2 or Cre10.g442600.t1.2 or Cre10.g442600.t2.1 or Cre10.g442800.t1.1 or Cre06.g305900.t1.1 or Cre11.g467754.t1.1 or Cre18.g748997.t1.1

34. nucleobase transport, thioguanine (extracellular) (TGUAt)
   Thioguanine [extra-organism] <=> Thioguanine [cytosol]
   Genes: Cre10.g433200.t1.2 or Cre10.g442600.t1.2 or Cre10.g442600.t2.1 or Cre10.g442800.t1.1 or Cre06.g305900.t1.1 or Cre11.g467754.t1.1 or Cre18.g748997.t1.1

35. Thiosulfate transport, extracellular (TSULt)
   Thiosulfate [extra-organism] <=> Thiosulfate [cytosol]

36. Urate permease (URATEt)
   Urate [extra-organism] + H+ [extra-organism] <=> Urate [cytosol] + H+ [cytosol]
   Genes: Cre10.g433200.t1.2 or Cre10.g433250.t1.2 or Cre10.g442600.t1.2 or Cre10.g442600.t2.1 or Cre10.g442800.t1.1

37. Urea active transporter, extracellular (UREAt)
   Urea [extra-organism] + Sodium [extra-organism] <=> Urea [cytosol] + Sodium [cytosol]
   Genes: Cre17.g703800.t1.1 or Cre08.g360200.t1.2 or Cre08.g360250.t1.2

38. Ascorbate:Na+ symporter, extracellular (ASCBNA1t)
   Ascorbate [extra-organism] + Sodium [extra-organism] <=> Ascorbate [cytosol] + Sodium [cytosol]
   Genes: Cre17.g716800.t1.2

39. Xanthine:Na+ symporter, extracellular (XANNA1t)
   Xanthine [extra-organism] + Sodium [extra-organism] <=> Xanthine [cytosol] + Sodium [cytosol]
   Genes: Cre17.g716800.t1.2

40. Uracil:Na+ symporter, extracellular (URANA1t)
   Uracil [extra-organism] + Sodium [extra-organism] <=> Uracil [cytosol] + Sodium [cytosol]
   Genes: Cre03.g160400.t1.2

41. Methanol transport via diffusion, mitochondria (MEOHtm)
   Methanol [mitochondria] <=> Methanol [cytosol]

42. Methanol transport via diffusion (MEOHt)
   Methanol [extra-organism] <=> Methanol [cytosol]

43. Nicotinamide mononucleotide transport (NMNt)
   Nicotinamide mononucleotide [extra-organism] <=> Nicotinamide mononucleotide [cytosol]

44. Nicotinamide transport (NCAMt)
   Nicotinamide [extra-organism] <=> Nicotinamide [cytosol]

45. Thiamine mononucleotide transport (THMt)
   Thiamine [extra-organism] <=> Thiamine [cytosol]

46. Carbon monoxide transport, extracellular (COt)
   Carbon monoxide [extra-organism] <=> Carbon monoxide [cytosol]

47. D-lactate transport out via proton symport (D_LACti)
   H+ [cytosol] + D-Lactate [cytosol] => H+ [extra-organism] + D-Lactate [extra-organism]

48. ethanol transport output via diffusion (ETOHti)
   Ethanol [cytosol] => Ethanol [extra-organism]

49. ferrous iron uptake (GTP-dependent), plasma membrane (FE2GTPabc)
   Fe2+ [extra-organism] + GTP [cytosol] + H2O [cytosol] => Fe2+ [cytosol] + GDP [cytosol] + Phosphate [cytosol] + H+ [cytosol]
   Genes: Cre16.g681238.t1.1 or Cre03.g172250.t1.1

50. ferric iron uptake, plasma membrane (FE3t)
   Fe3+ [extra-organism] => Fe3+ [cytosol]
   Genes: Cre03.g192050.t1.1 or Cre01.g031500.t1.2

51. ferric iron updtake (oxidizing), plasma membrane (FEROt), EC 1.16.3.1
   4 Fe2+ [extra-organism] + O2 [extra-organism] + 4 H+ [extra-organism] => 4 Fe3+ [cytosol] + 2 H2O [extra-organism]
   Genes: Cre02.g098350.t1.1

52. formate transport out via proton symport (FORti)
   Formate [cytosol] + H+ [cytosol] => Formate [extra-organism] + H+ [extra-organism]
   Genes: Cre01.g012050.t1.2 or Cre04.g217915.t1.1 or Cre07.g335600.t1.2

53. hydrogen transport (H2ti)
   H2 [cytosol] => H2 [extra-organism]

54. H+-ATPase (HATPase)
   ATP [cytosol] + H2O [cytosol] => H+ [extra-organism] + ADP [cytosol] + Phosphate [cytosol]
   Genes: Cre10.g459200.t1.2 or Cre03.g164600.t1.2 or Cre03.g165050.t1.2

55. hco3 transport (HCO3_h_ti)
   H+ [extra-organism] + Bicarbonate [extra-organism] => H+ [cytosol] + Bicarbonate [cytosol]

56. Aminophospholipid translocase (pail18111Z160), extracellular (PAIL18111Z160t)
   1-Phosphatidyl-D-myo-inositol (1-(11Z)-octadecenoyl,2-hexadecanoyl, 18:1(11Z)/16:0) [cytosol] + ATP [cytosol] + H2O [cytosol] => 1-Phosphatidyl-D-myo-inositol (1-(11Z)-octadecenoyl,2-hexadecanoyl, 18:1(11Z)/16:0) [extra-organism] + ADP [cytosol] + Phosphate [cytosol] + H+ [cytosol]
   Genes: Cre12.g536000.t1.2 or Cre12.g536050.t1.2 or Cre16.g656500.t1.1 or Cre16.g656500.t2.1

57. Aminophospholipid translocase (pail1819Z160), extracellular (PAIL1819Z160t)
   1-Phosphatidyl-D-myo-inositol (1-(9Z)-octadecenoyl,2-hexadecanoyl, 18:1(9Z)/16:0) [cytosol] + ATP [cytosol] + H2O [cytosol] => 1-Phosphatidyl-D-myo-inositol (1-(9Z)-octadecenoyl,2-hexadecanoyl, 18:1(9Z)/16:0) [extra-organism] + ADP [cytosol] + Phosphate [cytosol] + H+ [cytosol]
   Genes: Cre12.g536000.t1.2 or Cre12.g536050.t1.2 or Cre16.g656500.t1.1 or Cre16.g656500.t2.1

58. Aminophospholipid translocase (pe1801819Z), extracellular (PE1801819Zt)
   phosphatidylethanolamine (18:0/18:1(9Z)) [cytosol] + ATP [cytosol] + H2O [cytosol] => phosphatidylethanolamine (18:0/18:1(9Z)) [extra-organism] + ADP [cytosol] + Phosphate [cytosol] + H+ [cytosol]
   Genes: Cre12.g536000.t1.2 or Cre12.g536050.t1.2 or Cre16.g656500.t1.1 or Cre16.g656500.t2.1

59. Aminophospholipid translocase (pe1801829Z12Z), extracellular (PE1801829Z12Zt)
   phosphatidylethanolamine (18:0/18:2(9Z,12Z)) [cytosol] + ATP [cytosol] + H2O [cytosol] => phosphatidylethanolamine (18:0/18:2(9Z,12Z)) [extra-organism] + ADP [cytosol] + Phosphate [cytosol] + H+ [cytosol]
   Genes: Cre12.g536000.t1.2 or Cre12.g536050.t1.2 or Cre16.g656500.t1.1 or Cre16.g656500.t2.1

60. Aminophospholipid translocase (pe1801835Z9Z12Z), extracellular (PE1801835Z9Z12Zt)
   phosphatidylethanolamine (18:0/18:3(5Z,9Z,12Z)) [cytosol] + ATP [cytosol] + H2O [cytosol] => phosphatidylethanolamine (18:0/18:3(5Z,9Z,12Z)) [extra-organism] + ADP [cytosol] + Phosphate [cytosol] + H+ [cytosol]
   Genes: Cre12.g536000.t1.2 or Cre12.g536050.t1.2 or Cre16.g656500.t1.1 or Cre16.g656500.t2.1

61. Aminophospholipid translocase (pe1801845Z9Z12Z15Z), extracellular (PE1801845Z9Z12Z15Zt)
   phosphatidylethanolamine (18:0/18:4(5Z,9Z,12Z,15Z)) [cytosol] + ATP [cytosol] + H2O [cytosol] => phosphatidylethanolamine (18:0/18:4(5Z,9Z,12Z,15Z)) [extra-organism] + ADP [cytosol] + Phosphate [cytosol] + H+ [cytosol]
   Genes: Cre12.g536000.t1.2 or Cre12.g536050.t1.2 or Cre16.g656500.t1.1 or Cre16.g656500.t2.1

62. Aminophospholipid translocase (pe18111Z1819Z), extracellular (PE18111Z1819Zt)
   phosphatidylethanolamine (18:1(11Z)/18:1(9Z)) [cytosol] + ATP [cytosol] + H2O [cytosol] => phosphatidylethanolamine (18:1(11Z)/18:1(9Z)) [extra-organism] + ADP [cytosol] + Phosphate [cytosol] + H+ [cytosol]
   Genes: Cre12.g536000.t1.2 or Cre12.g536050.t1.2 or Cre16.g656500.t1.1 or Cre16.g656500.t2.1

63. Aminophospholipid translocase (pe18111Z1829Z12Z), extracellular (PE18111Z1829Z12Zt)
   phosphatidylethanolamine (18:1(11Z)/18:2(9Z,12Z)) [cytosol] + ATP [cytosol] + H2O [cytosol] => phosphatidylethanolamine (18:1(11Z)/18:2(9Z,12Z)) [extra-organism] + ADP [cytosol] + Phosphate [cytosol] + H+ [cytosol]
   Genes: Cre12.g536000.t1.2 or Cre12.g536050.t1.2 or Cre16.g656500.t1.1 or Cre16.g656500.t2.1

64. Aminophospholipid translocase (pe18111Z1835Z9Z12Z), extracellular (PE18111Z1835Z9Z12Zt)
   phosphatidylethanolamine (18:1(11Z)/18:3(5Z,9Z,12Z)) [cytosol] + ATP [cytosol] + H2O [cytosol] => phosphatidylethanolamine (18:1(11Z)/18:3(5Z,9Z,12Z)) [extra-organism] + ADP [cytosol] + Phosphate [cytosol] + H+ [cytosol]
   Genes: Cre12.g536000.t1.2 or Cre12.g536050.t1.2 or Cre16.g656500.t1.1 or Cre16.g656500.t2.1

65. Aminophospholipid translocase (pe18111Z1845Z9Z12Z15Z), extracellular (PE18111Z1845Z9Z12Z15Zt)
   phosphatidylethanolamine (18:1(11Z)/18:4(5Z,9Z,12Z,15Z)) [cytosol] + ATP [cytosol] + H2O [cytosol] => phosphatidylethanolamine (18:1(11Z)/18:4(5Z,9Z,12Z,15Z)) [extra-organism] + ADP [cytosol] + Phosphate [cytosol] + H+ [cytosol]
   Genes: Cre12.g536000.t1.2 or Cre12.g536050.t1.2 or Cre16.g656500.t1.1 or Cre16.g656500.t2.1

66. Aminophospholipid translocase (pe1819Z1819Z), extracellular (PE1819Z1819Zt)
   phosphatidylethanolamine (18:1(9Z)/18:1(9Z)) [cytosol] + ATP [cytosol] + H2O [cytosol] => phosphatidylethanolamine (18:1(9Z)/18:1(9Z)) [extra-organism] + ADP [cytosol] + Phosphate [cytosol] + H+ [cytosol]
   Genes: Cre12.g536000.t1.2 or Cre12.g536050.t1.2 or Cre16.g656500.t1.1 or Cre16.g656500.t2.1

67. Aminophospholipid translocase (pe1819Z1829Z12Z), extracellular (PE1819Z1829Z12Zt)
   phosphatidylethanolamine (18:1(9Z)/18:2(9Z,12Z)) [cytosol] + ATP [cytosol] + H2O [cytosol] => phosphatidylethanolamine (18:1(9Z)/18:2(9Z,12Z)) [extra-organism] + ADP [cytosol] + Phosphate [cytosol] + H+ [cytosol]
   Genes: Cre12.g536000.t1.2 or Cre12.g536050.t1.2 or Cre16.g656500.t1.1 or Cre16.g656500.t2.1

68. Aminophospholipid translocase (pe1819Z1835Z9Z12Z), extracellular (PE1819Z1835Z9Z12Zt)
   phosphatidylethanolamine (18:1(9Z)/18:3(5Z,9Z,12Z)) [cytosol] + ATP [cytosol] + H2O [cytosol] => phosphatidylethanolamine (18:1(9Z)/18:3(5Z,9Z,12Z)) [extra-organism] + ADP [cytosol] + Phosphate [cytosol] + H+ [cytosol]
   Genes: Cre12.g536000.t1.2 or Cre12.g536050.t1.2 or Cre16.g656500.t1.1 or Cre16.g656500.t2.1

69. Aminophospholipid translocase (pe1819Z1845Z9Z12Z15Z), extracellular (PE1819Z1845Z9Z12Z15Zt)
   phosphatidylethanolamine (18:1(9Z)/18:4(5Z,9Z,12Z,15Z)) [cytosol] + ATP [cytosol] + H2O [cytosol] => phosphatidylethanolamine (18:1(9Z)/18:4(5Z,9Z,12Z,15Z)) [extra-organism] + ADP [cytosol] + Phosphate [cytosol] + H+ [cytosol]
   Genes: Cre12.g536000.t1.2 or Cre12.g536050.t1.2 or Cre16.g656500.t1.1 or Cre16.g656500.t2.1

70. Aminophospholipid translocase (pe1829Z12Z1835Z9Z12Z), extracellular (PE1829Z12Z1835Z9Z12Zt)
   phosphatidylethanolamine (18:2(9Z,12Z)/18:3(5Z,9Z,12Z)) [cytosol] + ATP [cytosol] + H2O [cytosol] => phosphatidylethanolamine (18:2(9Z,12Z)/18:3(5Z,9Z,12Z)) [extra-organism] + ADP [cytosol] + Phosphate [cytosol] + H+ [cytosol]
   Genes: Cre12.g536000.t1.2 or Cre12.g536050.t1.2 or Cre16.g656500.t1.1 or Cre16.g656500.t2.1

71. Aminophospholipid translocase (pg18111Z160), extracellular (PG18111Z160t)
   Phosphatidylglycerol (1-(11Z)-octadecenoyl,2-hexadecanoyl, 18:1(11Z)/16:0) [cytosol] + ATP [cytosol] + H2O [cytosol] => Phosphatidylglycerol (1-(11Z)-octadecenoyl,2-hexadecanoyl, 18:1(11Z)/16:0) [extra-organism] + ADP [cytosol] + Phosphate [cytosol] + H+ [cytosol]
   Genes: Cre12.g536000.t1.2 or Cre12.g536050.t1.2 or Cre16.g656500.t1.1 or Cre16.g656500.t2.1

72. Aminophospholipid translocase (pg1819Z160), extracellular (PG1819Z160t)
   Phosphatidylglycerol (1-(9Z)-octadecenoyl,2-hexadecanoyl, 18:1(9Z)/16:0) [cytosol] + ATP [cytosol] + H2O [cytosol] => Phosphatidylglycerol (1-(9Z)-octadecenoyl,2-hexadecanoyl, 18:1(9Z)/16:0) [extra-organism] + ADP [cytosol] + Phosphate [cytosol] + H+ [cytosol]
   Genes: Cre12.g536000.t1.2 or Cre12.g536050.t1.2 or Cre16.g656500.t1.1 or Cre16.g656500.t2.1

73. Aminophospholipid translocase (pgp18111Z160), extracellular (PGP18111Z160t)
   Phosphatidylglycerophosphate (1-(11Z)-octadecenoyl,2-hexadecanoyl, 18:1(11Z)/16:0) [cytosol] + ATP [cytosol] + H2O [cytosol] => Phosphatidylglycerophosphate (1-(11Z)-octadecenoyl,2-hexadecanoyl, 18:1(11Z)/16:0) [extra-organism] + ADP [cytosol] + Phosphate [cytosol] + H+ [cytosol]
   Genes: Cre12.g536000.t1.2 or Cre12.g536050.t1.2 or Cre16.g656500.t1.1 or Cre16.g656500.t2.1

74. Aminophospholipid translocase (pgp1819Z160), extracellular (PGP1819Z160t)
   Phosphatidylglycerophosphate (1-(9Z)-octadecenoyl,2-hexadecanoyl, 18:1(9Z)/16:0) [cytosol] + ATP [cytosol] + H2O [cytosol] => Phosphatidylglycerophosphate (1-(9Z)-octadecenoyl,2-hexadecanoyl, 18:1(9Z)/16:0) [extra-organism] + ADP [cytosol] + Phosphate [cytosol] + H+ [cytosol]
   Genes: Cre12.g536000.t1.2 or Cre12.g536050.t1.2 or Cre16.g656500.t1.1 or Cre16.g656500.t2.1